One subsystem of AGORA2 Butyricimonas sp Marseille P2440, a genome-scale metabolic model of Butyricimonas sp Marseille P2440, version 2.01: 9 reactions and 4 genes.

- dCMP + H2O + H+ ⇌ dUMP + Ammonium in the cytosol. DCMP Deaminase (EC 3.5.4.12), encoded by BN8899_RS08465. Rhea 22927; KEGG R01663; MetaNetX MNXR97185.
- dUMP + H2O → Deoxyuridine + phosphate in the cytosol. 5-Nucleotidase (dUMP) (EC 3.1.3.5, 3.1.3.89), encoded by BN8899_RS03825. Rhea 29358; KEGG R02102; MetaNetX MNXR102028.
- dUTP + H2O → dUMP + H+ + Diphosphate in the cytosol. DUTP Diphosphatase (EC 3.6.1.-, 3.6.1.23, 3.6.1.9), encoded by BN8899_RS09005. Rhea 10251; KEGG R02100; MetaNetX MNXR97822.
- H2O + UMP → phosphate + Uridine in the cytosol. 5-Nucleotidase (UMP) (EC 3.1.3.5), encoded by BN8899_RS03825. Rhea 29362; KEGG R00963; MetaNetX MNXR102032.
- dCMP + H2O → Deoxycytidine + phosphate in the cytosol. 5-Nucleotidase (dCMP) (EC 3.1.3.5, 3.1.3.89), encoded by BN8899_RS03825. Rhea 29366; KEGG R01664; MetaNetX MNXR102033.
- Deoxycytidine + H2O + H+ → Deoxyuridine + Ammonium in the cytosol. Deoxycytidine Deaminase (EC 3.5.4.5), encoded by BN8899_RS02740. Rhea 13436; KEGG R02485; MetaNetX MNXR97207.
- CMP + H2O → Cytidine + phosphate in the cytosol. 5-Nucleotidase (CMP) (EC 3.1.3.5, 3.1.3.91), encoded by BN8899_RS03825. Rhea 29370; KEGG R00511; MetaNetX MNXR102034.
- Cytidine + H2O + H+ → Ammonium + Uridine in the cytosol. Cytidine Deaminase (EC 3.5.4.5), encoded by BN8899_RS02740. Rhea 16072; KEGG R01878; MetaNetX MNXR97039.
- dTMP + H2O → phosphate + Thymidine in the cytosol. 5-Nucleotidase (dTMP) (EC 3.1.3.35, 3.1.3.5, 3.1.3.89), encoded by BN8899_RS03825. Rhea 11083; KEGG R01569; MetaNetX MNXR102035.

Subsystem: Pyrimidine catabolism